One subsystem of AGORA2 Staphylococcus aureus subsp aureus EMRSA16, a genome-scale metabolic model of Staphylococcus aureus subsp aureus EMRSA16, version 2.01: 3 reactions and 4 genes.

- NAD+ + Prephenate → 3-(4-hydroxyphenyl)pyruvate + CO2 + NADH in the cytosol. prephenate dehydrogenase (EC 1.3.1.12), encoded by 585154.3.1628_15.peg.
- 2-Oxoglutarate + L-tyrosine ⇌ 3-(4-hydroxyphenyl)pyruvate + L-glutamate in the cytosol. Tyrosine Transaminase (EC 2.6.1.1, 2.6.1.5, 2.6.1.57, 2.6.1.9), encoded by 585154.3.1981_21.peg or 585154.3.722_17.peg.
- NADP+ + Prephenate → 3-(4-hydroxyphenyl)pyruvate + CO2 + NADPH in the cytosol. PrephenateNADP+ oxidoreductase(decarboxylating) (EC 1.3.1.13), encoded by SIAG_RS11380.

Subsystem: Tyrosine metabolism